Histidine metabolism in Stenotrophomonas maltophilia
Subsystem of 40324.967 (emmamglass/ProbioticsAndWomensHealth), a genome-scale metabolic model of Stenotrophomonas maltophilia. It holds 17 reactions and 25 genes.
The model file names no subsystems; reactions are grouped by the subsystem or pathway that their identifiers have in BiGG, VMH, KEGG or MetaCyc, so a group may be only a fragment of its pathway.
Gene identifiers with a prefix, such as rga:RGR602_PC01205, appear to be sequence matches in KEGG and can belong to other species.

1. 4-imidazolone-5-propanoate amidohydrolase, EC 3.5.2.7
   4-Imidazolone-5-propanoate + H2O → N-Formimino-L-glutamate  (cytosol)
   Genes: rga:RGR602_PC01205 or ster:AOA14_10985 or sten:CCR98_13240

2. N-Formimino-L-glutamate iminohydrolase, EC 3.5.3.13
   H2O + N-Formimino-L-glutamate ⇌ NH3 + N-Formyl-L-glutamate  (cytosol)
   Genes: smt:Smal_2548 or mno:Mnod_1040

3. N-Formyl-L-glutamate amidohydrolase, EC 3.5.1.68
   N-Formyl-L-glutamate + H2O ⇌ L-Glutamate + Formate  (cytosol)
   Genes: asw:CVS48_15960 or stes:MG068_13205

4. 5-Amino-2-oxopentanoate:2-oxoglutarate aminotransferase, EC 2.6.1.9
   imidazole acetol-phosphate + L-Glutamate ⇌ L-histidinol-phosphate + 2-Oxoglutarate  (cytosol)
   Genes: sml:Smlt2164 or sml:Smlt3143

5. HISTIDPHOS-RXN, EC 3.1.3.15
   H2O + L-histidinol-phosphate → Phosphate + L-Histidinol  (cytosol)
   Genes: buj:BurJV3_1817

6. Histidinol dehydrogenase, EC 1.1.1.23
   L-Histidinol + NAD ⇌ NADH + H+ + L-Histidinal  (cytosol)
   Genes: smz:SMD_1947

7. Histidinal dehydrogenase, EC 1.1.1.23
   L-Histidinal + H2O + NAD ⇌ NADH + 2 H+ + L-Histidine  (cytosol)
   Genes: smz:SMD_1947

8. L-Histidine Ammonia-Lyase (Urocanate-Forming), EC 4.3.1.3
   L-Histidine → Urocanate + NH3  (cytosol)
   Genes: smz:SMD_2691 or buj:BurJV3_3963 or cof:FOZ74_06770

9. 4,5-Dihydro-4-oxo-5-imidazolepropanoate hydro-lyase, EC 4.2.1.49
   4-Imidazolone-5-propanoate ⇌ H2O + Urocanate  (cytosol)
   Genes: sten:CCR98_13255

10. S-adenosyl-L-methionine:L-histidine Nalpha-methyltransferase, EC 2.1.1.44
   3 S-Adenosyl-L-methionine + L-Histidine ⇌ Hercynine + 3 S-Adenosyl-homocysteine + 3 H+  (cytosol)
   Genes: scl:sce7073 or xhr:XJ27_16615

11. Imidazole acetaldehyde:NAD+ oxidoreductase, EC 1.2.1.3
   Imidazole acetaldehyde + H2O + NAD ⇌ 4-Imidazoleacetate + NADH + 2 H+  (cytosol)
   Genes: sml:Smlt2132 or sld:T261_0279 or bxe:Bxe_A0172

12. Phosphoribosyladenosine Triphosphate:Pyrophosphate Phosphoribosyltransferase, EC 2.4.2.17
   ATP + PRPP → PPi + H+ + Phosphoribosyl-ATP  (cytosol)
   Genes: buj:BurJV3_1814

13. Phosphoribosyl-Atp Pyrophosphatase, EC 3.6.1.31
   Phosphoribosyl-ATP + H2O → Phosphoribosyl-AMP + PPi + 2 H+  (cytosol)
   Genes: buj:BurJV3_1821

14. 1-(5-phospho-D-ribosyl)-AMP 1,6-hydrolase, EC 3.5.4.19
   H2O + Phosphoribosyl-AMP ⇌ phosphoribosylformiminoaicar-phosphate  (cytosol)
   Genes: buj:BurJV3_1821

15. 1-(5-Phosphoribosyl)-5-[(5-Phosphoribosylamino)Methylideneamino]Imidazole-4-Carboxamide Ketol-Isomerase, EC 5.3.1.16
   phosphoribosylformiminoaicar-phosphate ⇌ phosphoribulosylformimino-AICAR-phosphate  (cytosol)
   Genes: buj:BurJV3_1819

16. GLUTAMIDOTRANS-RXN, EC 2.4.2.-, 4.1.3.-, 4.3.2.10
   phosphoribulosylformimino-AICAR-phosphate + L-Glutamine → D-erythro-imidazol-glycerol-phosphate + L-Glutamate + H+ + AICAR  (cytosol)
   Genes: stes:MG068_09425 or stes:MG068_09415

17. D-erythro-1-(Imidazol-4-yl)glycerol 3-phosphate hydro-lyase, EC 4.2.1.19
   D-erythro-imidazol-glycerol-phosphate → H2O + imidazole acetol-phosphate  (cytosol)
   Genes: buj:BurJV3_1817

Genes: rga:RGR602_PC01205, ster:AOA14_10985, sten:CCR98_13240, buj:BurJV3_1821, sml:Smlt2132, sld:T261_0279, bxe:Bxe_A0172, smz:SMD_2691, buj:BurJV3_3963, cof:FOZ74_06770, sml:Smlt2164, sml:Smlt3143, asw:CVS48_15960, stes:MG068_13205, smt:Smal_2548, mno:Mnod_1040, scl:sce7073, xhr:XJ27_16615, stes:MG068_09425, stes:MG068_09415, buj:BurJV3_1819, smz:SMD_1947, buj:BurJV3_1817, buj:BurJV3_1814, sten:CCR98_13255